Lreu_JCM1112 (Lactobacillus_reuteri_MM41A_GEM), a genome-scale metabolic model of Limosilactobacillus reuteri: subsystems with one or two reactions
The model file names no subsystems; reactions are grouped by the subsystem or pathway that their identifiers have in BiGG, VMH, KEGG or MetaCyc, so a group may be only a fragment of its pathway.

1. 4 Aminobenzoate mitochondrial transport via diffusion
   4-Aminobenzoate [cytosol] <-> 4-Aminobenzoate [extracellular space]
Subsystem: Transport of unknown mechanism

1. 2-aceto-2-hydroxybutanoate synthase, EC 2.2.1.6
   2-Oxobutanoate + H+ + Pyruvate -> (S)-2-Aceto-2-hydroxybutanoate + CO2  (cytosol)
   Genes: (b3670_missing and LAR_RS00665) or (b0077_missing and b0078_missing)
2. Acetolactate synthase, EC 2.2.1.6
   H+ + 2 Pyruvate -> (S)-2-Acetolactate + CO2  (cytosol)
   Genes: (LLMG_RS06470_missing or LLMG_RS06480_missing or LLMG_RS06485_missing or LAR_RS00665) or ((b0077_missing and b0078_missing) or (b3670_missing and LAR_RS00665))
Subsystem: Valine, leucine, and isoleucine metabolism

1. Acetolactate decarboxylase, EC 4.1.1.5
   (S)-2-Acetolactate + H+ -> R Acetoin + CO2  (cytosol)
   Genes: LLMG_RS07390_missing or LAR_RS00670
2. undecaprenol kinase
   ATP + Undecaprenol -> ADP + H+ + Undecaprenyl phosphate  (cytosol)
   Genes: LAR_RS03985
Subsystem: Carbohydrate Metabolism

1. Deoxycytidine kinase, EC 2.7.1.145, 2.7.1.213, 2.7.1.74
   ATP + Deoxycytidine <-> ADP + DCMP + H+  (cytosol)
   Genes: LAR_RS06535
2. Deoxyinosine kinase
   ATP + Deoxyinosine -> ADP + DIMP  (cytosol)
   Genes: LAR_RS08030 or LAR_RS06910
Subsystem: Nucleotides and nucleic acids

1. Adenosylcobinamide-phosphate synthase, EC 6.3.1.10
   adenosyl-cobyric acid + 1-Aminopropan-2-ol + ATP <-> Adenosyl cobinamide + ADP + H+ + Phosphate  (cytosol)
   Genes: LAR_RS09130
2. Phosphopantothenate-cysteine ligase, EC 6.3.2.5
   D-4'-Phosphopantothenate + CTP + L-Cysteine -> N-((R)-4-Phosphopantothenoyl)-L-cysteine + CDP + H+ + Phosphate  (cytosol)
   Genes: LAR_RS06325
Subsystem: Vitamins and Cofactor Biosynthesis

1. 4 amino 5 hydroxymethyl 2 methylpyrimidine synthetase
   5-amino-1-(5-phospho-D-ribosyl)imidazole + H2O -> 4-Amino-5-hydroxymethyl-2-methylpyrimidine + Glycolaldehyde + 0.5 O2 + Phosphate  (cytosol)
   Genes: lp_3492_missing or lp_1072_missing or LAR_RS00470
2. Thiamine diphosphokinase, EC 2.7.6.2
   ATP + Thiamin -> AMP + H+ + Thiamine diphosphate  (cytosol)
   Genes: LAR_RS06285
Subsystem: Thiamine metabolism

1. Phosphoribosylaminoimidazole carboxylase, EC 4.1.1.21
   5-amino-1-(5-phospho-D-ribosyl)imidazole + CO2 -> 5-amino-1-(5-phospho-D-ribosyl)imidazole-4-carboxylate + H+  (cytosol)
   Genes: (LAR_RS00680 and LAR_RS00675) or (LAR_RS07745 and LAR_RS00675)
Subsystem: IMP Biosynthesis

1. alcohol dehydrogenase (propanol), EC 1.1.1.1, 1.1.1.2, 1.1.1.202
   NAD+ + 1-Propanol <-> H+ + NADH + Propanal  (cytosol)
   Genes: LAR_RS00160 or LAR_RS09195
Subsystem: 1 2 Propanediol Catabolism

1. N-acetylmuramoyl-L-alanine amidase, EC 3.5.1.28
   N-Acetyl-D-muramoyl-L-alanine + H2O -> N-Acetyl-D-muramoate + L-Alanine  (cytosol)
   Genes: LAR_RS07340 or RLRE00174 [LAR_RS07535]
Subsystem: Peptidoglycan biosynthesis

1. S-adenosylmethione:2-demthylmenaquinone methyltransferase (menaquinone 7)
   2-Demethylmenaquinone 7 + S-Adenosyl-L-methionine + NADPH -> S-Adenosyl-L-homocysteine + Menaquinol 7 + NADP+  (cytosol)
   Genes: LAR_RS05840
Subsystem: Coenzymes and prosthetic groups

1. L-arginine transport via ABC system, EC 3.6.3.21
   L-Arginine [extracellular space] + ATP [cytosol] + H2O [cytosol] -> ADP [cytosol] + L-Arginine [cytosol] + H+ [cytosol] + Phosphate [cytosol]
   Genes: LAR_RS03935 or LAR_RS03930
Subsystem: ATP-driven transport

1. ATP maintenance requirement, EC 3.6.1.15, 3.6.1.3, 3.6.1.5, 3.6.1.8, 3.6.3.1, 3.6.3.10, 3.6.3.11, 3.6.3.12, 3.6.3.14, 3.6.3.15, 3.6.3.16, 3.6.3.17, 3.6.3.18, 3.6.3.19, 3.6.3.2, 3.6.3.20, 3.6.3.21, 3.6.3.22, 3.6.3.23, 3.6.3.24, 3.6.3.25, 3.6.3.26, 3.6.3.27, 3.6.3.28, 3.6.3.29, 3.6.3.3, 3.6.3.30, 3.6.3.31, 3.6.3.32, 3.6.3.33, 3.6.3.34, 3.6.3.35, 3.6.3.36, 3.6.3.37, 3.6.3.38, 3.6.3.39, 3.6.3.4, 3.6.3.40, 3.6.3.41, 3.6.3.42, 3.6.3.43, 3.6.3.44, 3.6.3.46, 3.6.3.47, 3.6.3.48, 3.6.3.49, 3.6.3.5, 3.6.3.50, 3.6.3.51, 3.6.3.52, 3.6.3.53, 3.6.3.54, 3.6.3.6, 3.6.3.7, 3.6.3.8, 3.6.3.9, 3.6.4.1, 3.6.4.10, 3.6.4.11, 3.6.4.12, 3.6.4.13, 3.6.4.2, 3.6.4.3, 3.6.4.4, 3.6.4.5, 3.6.4.6, 3.6.4.7, 3.6.4.8, 3.6.4.9
   ATP + H2O -> ADP + H+ + Phosphate  (cytosol)
   Genes: b0650_missing or LAR_RS06295
Subsystem: Biomass and maintenance functions

1. Cellobiose transport via PEPPyr PTS
   Cellobiose [extracellular space] + Phosphoenolpyruvate [cytosol] -> 6-Phospho-beta-D-glucosyl-(1,4)-D-glucose [cytosol] + Pyruvate [cytosol]
   Genes: (((LAR_RS07150 and LLMG_RS02230_missing and LLMG_RS02225_missing and LLMG_RS02240_missing and LAR_RS02445) or (LAR_RS07150 and LAR_RS02445)) or ((LAR_RS07145 and b2715_missing and b2415_missing) or (b1737_missing and b1738_missing and b1736_missing and LAR_RS07145 and b2415_missing))) or ((((lp_3008_missing and lp_3009_missing and lp_3010_missing) or (lp_2780_missing and lp_2781_missing)) and LAR_RS07150 and LAR_RS02445) or (LAR_RS07150 and LAR_RS02445))
Subsystem: Transport, Inner Membrane

1. 4 carboxymuconolactone decarboxylase, EC 4.1.1.44
   4-Carboxymuconolactone -> 5-Oxo-4,5-dihydrofuran-2-acetate + CO2 + H+  (cytosol)
   Genes: LLMG_RS11185_missing or LAR_RS10080
Subsystem: Benzoate degradation

1. dihydroneopterin aldolase
   Dihydroneopterin [default] -> 2 Amino 4 hydroxy 6 hydroxymethyl 7 8 dihydropteridine [cytosol] + Glycolaldehyde [cytosol]
   Genes: LAR_RS06865
Subsystem: Folate biosynthesis

1. Formylmethionine deformylase, EC 3.5.1.31
   N Formyl L methionine + H2O -> Formate + L-Methionine  (cytosol)
   Genes: LAR_RS06580 or LAR_RS03435
2. ribosylhomocysteinase, EC 4.4.1.21
   H2O + S-Ribosyl-L-homocysteine -> L-Homocysteine + D-Ribose  (cytosol)
   Genes: LAR_RS08460
Subsystem: Amino acids and related molecules

1. farnesyltranstransferase, EC 2.5.1.29
   Farnesyl diphosphate + Isopentenyl diphosphate -> Geranylgeranyl diphosphate + Diphosphate  (cytosol)
   Genes: LAR_RS06360 or LAR_RS05860
2. Hydroxymethylglutaryl CoA synthase, EC 2.3.3.10
   CoA + H+ + Hydroxymethylglutaryl CoA <-> Acetoacetyl-CoA + Acetyl-CoA + H2O  (cytosol)
   Genes: LAR_RS03670
Subsystem: Cholesterol metabolism

1. glycerol-3-phosphate cytidylyltransferase, EC 2.7.7.39
   CTP + Glycerol 3-phosphate + H+ -> CDPglycerol + Diphosphate  (cytosol)
   Genes: LAR_RS03745
2. trans-hexaprenyltranstransferase, EC 2.5.1.-
   all-trans-Hexaprenyl diphosphate + Isopentenyl diphosphate -> All-trans-Heptaprenyl diphosphate + Diphosphate  (cytosol)
   Genes: LAR_RS05860
Subsystem: Teichoic acid biosynthesis

1. Galactose 1 phosphate uridylyltransferase, EC 2.7.7.10, 2.7.7.64
   Alpha-D-Galactose 1-phosphate + H+ + UTP <-> Diphosphate + UDPgalactose  (cytosol)
   Genes: LAR_RS09400
2. Raffinose galactohydrolase, EC 3.2.1, 3.2.1.22
   H2O [cytosol] + Raffinose [default] -> D-Galactose [cytosol] + Sucrose [default]
   Genes: LAR_RS04820
Subsystem: Galactose metabolism

1. Galactosyltransferase I (LPS core synthesis)
   Glucosyl-inner core oligosaccharide lipid A + UDPglucose -> Galactosyl-glucosyl-inner core oligosaccharide lipid A + H+ + UDP  (cytosol)
   Genes: LAR_RS07365
2. Galactofuranosyltransferase (LPS O16 antigen biosynthesis)
   Glucosyl-O-acetyl-rhamanosyl-N-acetylglucosamyl-undecaprenyl diphosphate + UDP-D-galacto-1,4-furanose -> Galactofuranosyl-glucosyl-O-acetyl-rhamanosyl-N-acetylglucosamyl-undecaprenyl diphosphate + H+ + UDP  (cytosol)
   Genes: LAR_RS07360
Subsystem: Lipopolysaccharide Biosynthesis / Recycling

1. Glutamine synthetase, EC 6.3.1.2
   ATP + L-Glutamate + Ammonium -> ADP + L-Glutamine + H+ + Phosphate  (cytosol)
   Genes: LAR_RS06470
2. Glutaminase, EC 1.4.1.13, 1.4.7.1, 3.5.1.2, 3.5.1.38, 4.3.3.6, 6.3.4.2, 6.3.5.2, 6.3.5.4, 6.3.5.5
   L-Glutamine + H2O -> L-Glutamate + Ammonium  (cytosol)
   Genes: (LAR_RS06730 or b1524_missing) or (LAR_RS06730 or Lreu_0246_missing)
Subsystem: Glutamate metabolism

1. 4-aminobutyrate/glutamate antiport
   4-Aminobutanoate [cytosol] + L-Glutamate [default] <-> 4-Aminobutanoate [extracellular space] + L-Glutamate [cytosol]
   Genes: LLMG_RS05965_missing
Subsystem: Putative Transporters

1. glycerate kinase, EC 2.7.1.31
   ATP + (R)-Glycerate -> 3-Phospho-D-glycerate + ADP + H+  (cytosol)
   Genes: LAR_RS03395
Subsystem: Glyoxylate Metabolism

1. histidine decarboxylase, EC 4.1.1.22, 4.1.1.28
   H+ + L-Histidine -> CO2 + Histamine  (cytosol)
   Genes: RLRE00048 [LAR_RS09695]
2. Phosphoribosylpyrophosphate synthetase, EC 2.7.6.1
   ATP + Alpha-D-Ribose 5-phosphate <-> AMP + H+ + 5-Phospho-alpha-D-ribose 1-diphosphate  (cytosol)
   Genes: (LAR_RS01145 or LLMG_RS10225_missing) or (LAR_RS01145 or LAR_RS03330)
Subsystem: Histidine metabolism

1. alpha-glucosidase, EC 3.2.1.20
   H2O + Maltose -> 2 D-Glucose  (cytosol)
   Genes: LAR_RS05515
2. Maltose phosphorylase, EC 2.4.1.8
   Maltose + Phosphate <-> Beta D Glucose 1 phosphate + D-Glucose  (cytosol)
   Genes: ((LAR_RS00280 or LLMG_RS02310_missing) or (LAR_RS00280 or lp_0028_missing or lp_1730_missing or lp_3530_missing)) or (LAR_RS00280 or LAR_RS10165)
Subsystem: Starch and sucrose metabolism

1. NAPRTase (rev), EC 2.4.2.11
   H+ + Nicotinate + 5-Phospho-alpha-D-ribose 1-diphosphate -> Nicotinate D-ribonucleotide + Diphosphate  (cytosol)
   Genes: LAR_RS00810 or LAR_RS01500
Subsystem: Nicotinate and nicotinamide metabolism

1. Pyrazinamidase, EC 3.5.1.107
   H2O + Maleamate -> Maleate + Ammonium  (cytosol)
   Genes: LAR_RS00815
Subsystem: Aromatic Compounds Degradation, Nicotinic acid pathway

1. D sorbitol dehydrogenase, EC 1.1.1.14, 1.1.1.15
   NAD+ [cytosol] + D-Sorbitol [default] -> D-Fructose [cytosol] + H+ [cytosol] + NADH [cytosol]
   Genes: LAR_RS09835
Subsystem: Fructose and mannose metabolism

1. D-sorbitol transport via PEP:Pyr PTS
   Phosphoenolpyruvate [cytosol] + D-Sorbitol [extracellular space] -> Pyruvate [cytosol] + D-Sorbitol 6-phosphate [cytosol]
   Genes: ((lp_3652_missing and lp_3653_missing and lp_3654_missing) or (lp_3618_missing and lp_3619_missing and lp_3620_missing)) and LAR_RS07150 and LAR_RS02445
Subsystem: PEP-dependent transporter

1. selenocysteine lyase
   Reduced dithiothreitol + L-Selenocysteine -> L-Alanine + Oxidized dithiothreitol + H+ + Selenide  (cytosol)
   Genes: LAR_RS02665 or LAR_RS03300 or LAR_RS04735
Subsystem: Selenoamino acid metabolism

1. Sucrose transport via permease
   Sucrose [extracellular space] <-> Sucrose [default]
   Genes: LAR_RS08260
Subsystem: Transport, Outer Membrane Porin

1. Tryptophan transaminase, EC 2.6.1.27
   2-Oxoglutarate + L-Tryptophan <-> L-Glutamate + Indolepyruvate  (cytosol)
   Genes: LAR_RS04020 or (LAR_RS00225 or lp_2684_missing)
Subsystem: Tryptophan metabolism

1. undecaprenyl-diphosphate synthase
   all-trans-Decaprenyl diphosphate + Isopentenyl diphosphate -> Diphosphate + Undecaprenyl diphosphate  (cytosol)
   Genes: LAR_RS03740
Subsystem: Polyprenyl Metabolism